Terpenoid backbone biosynthesis in Riemerella anatipestifer (strain RA-GD)
Subsystem of Path2Models BMID000000142566, a genome-scale metabolic model of Riemerella anatipestifer (strain RA-GD). It holds 10 reactions and 7 genes.
The model assigns no subsystems; reactions are grouped by the KEGG pathway of their KEGG reaction, so a group may be only a fragment of its pathway. Arrows are two-way because the pipeline did not curate directions.

- CoA + acetoacetyl-CoA(4-) ⇌ 2 acetyl-CoA(4-) in the intracellular. Acetyl-CoA:acetyl-CoA C-acetyltransferase (EC 2.3.1.16, 2.3.1.9), encoded by RIA_1553.
- 2 H(+) + 2 NADH(2-) + (3S)-3-hydroxy-3-methylglutaryl-CoA(5-) ⇌ CoA + (R)-mevalonate + 2 NAD(+) in the intracellular. (R)-Mevalonate:NAD+ oxidoreductase (CoA-acetylating) (EC 1.1.1.88), encoded by RIA_0620.
- 2 H(+) + (3S)-3-hydroxy-3-methylglutaryl-CoA(5-) + 2 NADPH ⇌ CoA + (R)-mevalonate + 2 NADP(+) in the intracellular. (R)-Mevalonate:NADP+ oxidoreductase (CoA acylating) (EC 1.1.1.34), encoded by RIA_0620.
- Dimethylallyl diphosphate ⇌ Isopentenyl diphosphate in the intracellular. Isopentenyl-diphosphate delta3-delta2-isomerase (EC 5.3.3.2), encoded by RIA_2133.
- H(+) + CO(2) + ADP + Isopentenyl diphosphate + phosphate ⇌ ATP + (R)-Mevalonate-5-diphosphate in the intracellular. ATP:(R)-5-diphosphomevalonate carboxy-lyase (adding ATP; isopentenyl-diphosphate-forming) (EC 4.1.1.33), encoded by RIA_1607.
- Dimethylallyl diphosphate + Isopentenyl diphosphate ⇌ Geranyl diphosphate + diphosphate(3-) in the intracellular. GPPSYN-RXN (EC 2.5.1.1, 2.5.1.10, 2.5.1.29), encoded by RIA_1785.
- Geranyl diphosphate + Isopentenyl diphosphate ⇌ diphosphate(3-) + Farnesyl diphosphate in the intracellular. Geranyl-diphosphate:isopentenyl-diphosphate geranyltrans-transferase (EC 2.5.1.1, 2.5.1.10, 2.5.1.29), encoded by RIA_1785.
- Farnesyl diphosphate + 8 Isopentenyl diphosphate ⇌ 8 diphosphate(3-) + Undecaprenyl diphosphate in the intracellular. (2E,6E)-farnesyl-diphosphate:isopentenyl-diphosphate cistransferase (adding 8 isopentenyl units) (EC 2.5.1.31), encoded by RIA_1159.
- Farnesyl diphosphate + Isopentenyl diphosphate ⇌ diphosphate(3-) + Geranylgeranyl diphosphate in the intracellular. trans,trans-Farnesyl-diphosphate:isopentenyl-diphosphate farnesyltranstransferase (EC 2.5.1.29), encoded by RIA_1785.
- Farnesyl diphosphate + 5 Isopentenyl diphosphate ⇌ 5 diphosphate(3-) + all-trans-Octaprenyl diphosphate in the intracellular. (2E,6E)-farnesyl-diphosphate:isopentenyl-diphosphate farnesyltranstransferase (adding 5 isopentenyl units) (EC 2.5.1.90), encoded by RIA_1763.